Lysine biosynthesis in Fusobacterium nucleatum subsp. nucleatum
Subsystem of 76856.6 (emmamglass/PATHGENN), a genome-scale metabolic model of Fusobacterium nucleatum subsp. nucleatum. It holds 5 reactions and 11 genes.
The model file names no subsystems; reactions are grouped by the subsystem or pathway that their identifiers have in BiGG, VMH, KEGG or MetaCyc, so a group may be only a fragment of its pathway.
Identifiers like fnu:FN0278 are KEGG genes, often of other species, which seem to stand in for this genome's matching genes.

1. N-Succinyl-LL-2,6-diaminoheptanedioate amidohydrolase (rxn01973_c), EC 3.5.1.18
   N-Succinyl-L-2,6-diaminopimelate + H2O <=> Succinate + LL-2,6-Diaminopimelate  (cytosol)
   Genes: fnu:FN0278

2. DAPE (rxn27789_c), EC 5.1.1.7
   LL-2,6-Diaminopimelate <=> meso-2,6-Diaminopimelate  (cytosol)
   Genes: egv:EGCR1_14060

3. Udp-N-Acetylmuramoyl-L-Alanyl-D-Glutamate:(L)-Meso-2,6-Diaminoheptanedioate Gamma-Ligase (Adp-Forming) (rxn02011_c), EC 6.3.2.13
   UDP-N-acetylmuramoyl-L-alanyl-D-glutamate + ATP + meso-2,6-Diaminopimelate => UDP-N-acetylmuramoyl-L-alanyl-D-gamma-glutamyl-meso-2-6-diaminopimelate + ADP + Phosphate + H+  (cytosol)
   Genes: smur:BWP33_05770 or fnu:FN1225

4. UDP-N-acetylmuramoyl-L-alanyl-D-glutamyl-meso-2,6-diaminopimeloyl-D-alanyl-D-alanine synthetase (rxn13914_c), EC 6.3.2.10, 6.3.2.15
   Ala-Ala + UDP-N-acetylmuramoyl-L-alanyl-D-gamma-glutamyl-meso-2-6-diaminopimelate + ATP <=> UDP-N-acetylmuramoyl-L-alanyl-D-glutamyl-6-carboxy-L-lysyl-D-alanyl- D-alanine + ADP + Phosphate + H+  (cytosol)
   Genes: halk:CUU95_12670 or fnu:FN1461 or slac:SKTS_14590 or hmo:HM1_1592

5. 2-Aminoadipic Aminotransferase (rxn17384_c), EC 2.6.1.39
   L-2-Aminoadipate + 2-Oxoglutarate <=> 2-Oxoadipate + L-Glutamate  (cytosol)
   Genes: clj:CLJU_c29430 or fva:FV113G1_10520 or ful:C4N20_08565

Genes: fnu:FN0278, halk:CUU95_12670, fnu:FN1461, slac:SKTS_14590, hmo:HM1_1592, clj:CLJU_c29430, fva:FV113G1_10520, ful:C4N20_08565, egv:EGCR1_14060, smur:BWP33_05770, fnu:FN1225